Murein Biosynthesis in an organism or community that the file does not name
Subsystem of universe_archaea (cdanielmachado/carveme), a genome-scale metabolic model of an organism or community that the file does not name. It holds 16 reactions.
The model file names no subsystems; reactions are grouped by the subsystem or pathway that their identifiers have in BiGG, VMH, KEGG or MetaCyc, so a group may be only a fragment of its pathway.

1. N-Acetylneuraminate pyruvate-lyase, EC 2.5.1.56
   N-Acetyl-D-mannosamine + H2O + Phosphoenolpyruvate <=> N-Acetylneuraminate + Phosphate  (cytosol)

2. Murein polymerizing transglycosylase
   2 Undecaprenyl-diphospho-N-acetylmuramoyl-(N-acetylglucosamine)-L-ala-D-glu-meso-2,6-diaminopimeloyl-D-ala-D-ala [cytosol] => 2 H+ [cytosol] + Two linked disacharide pentapeptide murein units (uncrosslinked, middle of chain) [periplasm] + 2 Undecaprenyl diphosphate [cytosol]

3. Murein crosslinking transpeptidase 1A:(A2pm->D-ala) (periplasm)
   Two linked disacharide pentapeptide murein units (uncrosslinked, middle of chain) => D-Alanine + Two disacharide linked murein units, pentapeptide crosslinked tetrapeptide (A2pm->D-ala) (middle of chain)  (periplasm)

4. Murein D,D-carboxypeptidase (murein5px4p) (periplasm), EC 3.4.16.4
   H2O + Two disacharide linked murein units, pentapeptide crosslinked tetrapeptide (A2pm->D-ala) (middle of chain) => D-Alanine + Two disacharide linked murein units, tetrapeptide corsslinked tetrapeptide (A2pm->D-ala) (middle of chain)  (periplasm)

5. Murein L,D-carboxypeptidase (murein5px4p) (periplasm), EC 3.4.17.13
   H2O + Two disacharide linked murein units, pentapeptide crosslinked tetrapeptide (A2pm->D-ala) (middle of chain) => D-Alanyl-D-alanine + Two disacharide linked murein units, tripeptide crosslinked tetrapeptide (A2pm->D-ala) (middle of chain)  (periplasm)

6. Murein crosslinking transpeptidase 1B:(A2pm->A2pm) (periplasm)
   Two linked disacharide pentapeptide murein units (uncrosslinked, middle of chain) => D-Alanyl-D-alanine + Two disacharide linked murein units, pentapeptide corsslinked tripeptide (A2pm->A2pm) (middle of chain)  (periplasm)

7. Murein L,D-carboxypeptidase (murein5px3p) (periplasm), EC 3.4.17.13
   H2O + Two disacharide linked murein units, pentapeptide corsslinked tripeptide (A2pm->A2pm) (middle of chain) => D-Alanyl-D-alanine + Two disacharide linked murein units, tripeptide crosslinked tripeptide (A2pm->A2pm) (middle of chain)  (periplasm)

8. Murein D,D-carboxypeptidase (murein5p5p) (periplasm), EC 3.4.16.4
   H2O + Two linked disacharide pentapeptide murein units (uncrosslinked, middle of chain) => D-Alanine + Two linked disacharide pentapeptide and tetrapeptide murein units (uncrosslinked, middle of chain)  (periplasm)

9. Murein D,D-carboxypeptidase (murein5p4p) (periplasm), EC 3.4.16.4
   H2O + Two linked disacharide pentapeptide and tetrapeptide murein units (uncrosslinked, middle of chain) => D-Alanine + Two linked disacharide tetrapeptide murein units (uncrosslinked, middle of chain)  (periplasm)

10. Murein L,D-carboxypeptidase (murein4p4p) (periplasm), EC 3.4.17.13
   H2O + Two linked disacharide tetrapeptide murein units (uncrosslinked, middle of chain) => D-Alanine + Two linked disacharide tetrapeptide and tripeptide murein units (uncrosslinked, middle of chain)  (periplasm)

11. Murein L,D-carboxypeptidase (murein4p3p) (periplasm), EC 3.4.17.13
   H2O + Two linked disacharide tetrapeptide and tripeptide murein units (uncrosslinked, middle of chain) => D-Alanine + Two linked disacharide tripeptide murein units (uncrosslinked, middle of chain)  (periplasm)

12. Murein L,D-carboxypeptidase (murein5p5p) (periplasm), EC 3.4.17.13
   H2O + Two linked disacharide pentapeptide murein units (uncrosslinked, middle of chain) => D-Alanyl-D-alanine + Two linked disacharide pentapeptide and tripeptide murein units (uncrosslinked, middle of chain)  (periplasm)

13. Murein D,D-carboxypeptidase (murein5p3p) (periplasm), EC 3.4.16.4
   H2O + Two linked disacharide pentapeptide and tripeptide murein units (uncrosslinked, middle of chain) => D-Alanine + Two linked disacharide tetrapeptide and tripeptide murein units (uncrosslinked, middle of chain)  (periplasm)

14. Murein polymerizing transglycosylase 2 (three linked units)
   Two linked disacharide pentapeptide murein units (uncrosslinked, middle of chain) [periplasm] + Undecaprenyl-diphospho-N-acetylmuramoyl-(N-acetylglucosamine)-L-ala-D-glu-meso-2,6-diaminopimeloyl-D-ala-D-ala [cytosol] => H+ [cytosol] + Three linked disacharide pentapeptide murein units (uncrosslinked, middle of chain) [periplasm] + Undecaprenyl diphosphate [cytosol]

15. Murein crosslinking transpeptidase 1A:(A2pm->D-ala) (periplasm)
   Three linked disacharide pentapeptide murein units (uncrosslinked, middle of chain) => 2 D-Alanine + Three disacharide linked murein units (pentapeptide crosslinked tetrapeptide (A2pm->D-ala) tetrapeptide corsslinked tetrapeptide (A2pm->D-ala)) (middle of chain)  (periplasm)

16. Murein D,D-carboxypeptidase (murein5px4px4p) (periplasm), EC 3.4.16.4
   H2O + Three disacharide linked murein units (pentapeptide crosslinked tetrapeptide (A2pm->D-ala) tetrapeptide corsslinked tetrapeptide (A2pm->D-ala)) (middle of chain) => D-Alanine + Three disacharide linked murein units (tetrapeptide crosslinked tetrapeptide (A2pm->D-ala) & tetrapeptide corsslinked tetrapeptide (A2pm->D-ala)) (middle of chain)  (periplasm)